Sphingolipid metabolism in Lactobacillus paracasei subsp paracasei Lpp120
Subsystem of AGORA2 Lactobacillus paracasei subsp paracasei Lpp120, a genome-scale metabolic model of Lactobacillus paracasei subsp paracasei Lpp120, version 2.01. It holds 4 reactions and 7 genes.
Reactions are grouped by the subsystem they have in other AGORA2 strains.

reaction | equation | compartment | EC | gene rule | PMID
N-Acetyl-D-galactosaminyl-(N-acetylneuraminyl)-D-galactosyl-D-glucosylceramide Hydrolase | N-Acetyl-D-galactosaminyl-1,4-beta-N-acetylneuraminyl-2,3-alpha-D- galactosyl-1,4-beta-D-glucosylceramide + H2O <-> N-acetylneuraminate + GA2 | cytoplasm | - | WP_003593085.1 or WP_016387158.1 or LPP120_RS07090 or LPP120_RS11615 or LPP120_RS09460 | -
(N-Acetylneuraminyl)-D-galactosyl-D-glucosylceramide hydrolase | beta-D-Galactosyl-1,4-beta-D-glucosylceramide + N-acetylneuraminate <-> alpha-N-acetylneuraminosyl-(2->3)-beta-D-galactosyl-(1->4)-beta-D-glucosylceramide(1-) + H2O | cytoplasm | - | LPP120_RS11615 or LPP120_RS09460 or WP_003593085.1 or WP_016387158.1 or LPP120_RS07090 | -
Sphingomyelin Phosphodiesterase | H2O + sphingomyelin betaine -> choline phosphate(1-) + N-acylsphingosine + H+ | cytoplasm | 3.1.4.12 | LPP120_RS02930 or WP_016387443.1 | -
Sialidase, Cytosol (Neu2) | N-acetylneuraminosyl-D-galactosyl-N-acetyl-D-galactosaminyl-(N-acetylneuraminosyl)-D-galactosyl-D-glucosylceramide dianion + H2O -> N-acetylneuraminate + ganglioside GM1 | cytoplasm | - | LPP120_RS11615 or LPP120_RS09460 or WP_016387158.1 or LPP120_RS07090 or WP_003593085.1 | -